One subsystem of AGORA2 Mycobacterium abscessus M94, a genome-scale metabolic model of Mycobacterium abscessus M94, version 2.01: 9 reactions and 45 genes.
Reactions are grouped by the subsystem they have in other AGORA2 strains.

reaction | equation | compartment | EC | gene rule | PMID
Acetoacetyl Coenzyme A:Acetate Coa-Transferase | Acetoacetate + ATP + CoA → Acetoacetyl-CoA + AMP + Diphosphate | cytoplasm | 6.2.1.16 | S7W_RS14430 or S7W_RS14425 or S7W_RS08195 or S7W_RS08200 or ((S7W_RS04255 or S7W_RS03245 or S7W_RS21490 or S7W_RS26445 or S7W_RS07405 or S7W_RS14425 or S7W_RS0125205 or S7W_RS12785 or S7W_RS20725 or S7W_RS13800 or S7W_RS14480 or S7W_RS09065 or S7W_RS06245 or S7W_RS08195 or S7W_RS07080 or S7W_RS04005 or S7W_RS19400 or S7W_RS14430 or S7W_RS09195 or S7W_RS09510 or S7W_RS16905 or S7W_RS02890 or S7W_RS21095 or S7W_RS07355 or S7W_RS02720 or S7W_RS21565 or S7W_RS23310 or S7W_RS23005 or S7W_RS22990 or S7W_RS07870 or S7W_RS12625 or S7W_RS17210 or S7W_RS12565 or S7W_RS22295 or S7W_RS05370 or S7W_RS08215) and unknown gene) | -
Methylmalonyl-CoA mutase | Succinyl-CoA ⇌ (R)-methylmalonyl-CoA(5-) | cytoplasm | 5.4.99.2 | S7W_RS15545 | -
Acetate Coenzyme A Ligase (ADP-Forming) | ATP + CoA + Propionate → ADP + phosphate + Propanoyl-CoA | cytoplasm | 6.2.1.13 | S7W_RS19975 and unknown gene | -
2-Methylcitrate Synthase | H2O + Oxaloacetate + Propanoyl-CoA → 2-methylcitrate(3-) + CoA + H+ | cytoplasm | 2.3.3.5 | S7W_RS07110 | -
2-methylcitrate dehydratase | 2-methylcitrate(3-) → (Z)-but-2-ene-1,2,3-tricarboxylate + H2O | cytoplasm | 4.2.1.79 | S7W_RS07120 | -
2-Methylisocitrate Dehydratase | (Z)-but-2-ene-1,2,3-tricarboxylate + H2O ⇌ (2S,3R)-3-hydroxybutane-1,2,3-tricarboxylate | cytoplasm | 4.2.1.99 | S7W_RS15445 | -
methylisocitrate lyase | (2S,3R)-3-hydroxybutane-1,2,3-tricarboxylate ⇌ Pyruvate + Succinate | cytoplasm | 4.1.3.30 | S7W_RS07115 | -
Phosphate acetyltransferase | phosphate + Propanoyl-CoA → CoA + Propanoyl phosphate | cytoplasm | 2.3.1.8 | S7W_RS22680 | -
Propionate kinase | ADP + Propanoyl phosphate ⇌ ATP + Propionate | cytoplasm | 2.7.2.1 | S7W_RS22685 | -

Subsystem: Propanoate metabolism